One subsystem of Lactobacillus casei strain Z11 (Tjmoutinho/Lactobacillus), a genome-scale metabolic model of Lacticaseibacillus casei: 45 reactions and 40 genes.
The model file names no subsystems; reactions are grouped by the subsystem or pathway that their identifiers have in BiGG, VMH, KEGG or MetaCyc, so a group may be only a fragment of its pathway.

- ATP + CMP + H+ ⇌ ADP + CDP in the cytosol. ATP:CMP phosphotransferase (EC 2.7.4.14, 2.7.4.25), encoded by 1582__SBML_DOTNSBML_DOT__peg_._800.
- CDP + trdrd → H2O + dCDP + trdox in the cytosol. 2'-Deoxycytidine diphosphate:oxidized-thioredoxin 2'-oxidoreductase (EC 1.17.4.1), encoded by (1582__SBML_DOTNSBML_DOT__peg_._278 or 1582__SBML_DOTNSBML_DOT__peg_._2897) and (1582__SBML_DOTNSBML_DOT__peg_._2895 or 1582__SBML_DOTNSBML_DOT__peg_._705) and (1582__SBML_DOTNSBML_DOT__peg_._2896 or 1582__SBML_DOTNSBML_DOT__peg_._704).
- ATP + dCDP ⇌ ADP + dCTP in the cytosol. ATP:dCDP phosphotransferase (EC 2.7.4.6), encoded by 1582__SBML_DOTNSBML_DOT__peg_._269.
- 2 H2O + dCTP ⇌ PPi + NH3 + H+ + dUMP in the cytosol. dCTP aminohydrolase (dUMP-forming) (EC 3.5.4.30), encoded by 1582__SBML_DOTNSBML_DOT__peg_._1538.
- ATP + Deoxyuridine ⇌ ADP + H+ + dUMP in the cytosol. ATP:deoxyuridine 5'-phosphotransferase (EC 2.7.1.21), encoded by 1582__SBML_DOTNSBML_DOT__peg_._1165.
- ATP + H+ + dUMP ⇌ ADP + dUDP in the cytosol. ATP:dUMP phosphotransferase (EC 2.7.4.4, 2.7.4.9), encoded by 1582__SBML_DOTNSBML_DOT__peg_._1336.
- ATP + dUDP ⇌ ADP + dUTP in the cytosol. ATP:dUDP phosphotransferase (EC 2.7.4.6), encoded by 1582__SBML_DOTNSBML_DOT__peg_._269.
- H2O + dUTP → PPi + 2 H+ + dUMP in the cytosol. dUTP nucleotidohydrolase (EC 3.6.1.19, 3.6.1.23), encoded by 1582__SBML_DOTNSBML_DOT__peg_._2510 or 1582__SBML_DOTNSBML_DOT__peg_._2133.
- 5-10-Methylenetetrahydrofolate + dUMP → dTMP + Dihydrofolate in the cytosol. 5,10-Methylenetetrahydrofolate:dUMP C-methyltransferase (EC 2.1.1.45), encoded by 1582__SBML_DOTNSBML_DOT__peg_._790.
- ATP + Thymidine ⇌ ADP + H+ + dTMP in the cytosol. ATP:thymidine 5'-phosphotransferase (EC 2.7.1.21), encoded by 1582__SBML_DOTNSBML_DOT__peg_._1165.
- ATP + H+ + dTMP ⇌ ADP + dTDP in the cytosol. ATP:dTMP phosphotransferase (EC 2.7.4.12, 2.7.4.13, 2.7.4.9), encoded by 1582__SBML_DOTNSBML_DOT__peg_._1496.
- ATP + dTDP ⇌ ADP + TTP in the cytosol. ATP:dTDP phosphotransferase (EC 2.7.4.6), encoded by 1582__SBML_DOTNSBML_DOT__peg_._269.
- ATP + H+ + dCMP ⇌ ADP + dCDP in the cytosol. ATP:dCMP phosphotransferase (EC 2.7.4.14, 2.7.4.25), encoded by 1582__SBML_DOTNSBML_DOT__peg_._800.
- NADPH + H+ + trdox ⇌ NADP + trdrd in the cytosol. NADPH:oxidized-thioredoxin oxidoreductase (EC 1.6.4.5, 1.8.1.9), encoded by 1582__SBML_DOTNSBML_DOT__peg_._1969 or 1582__SBML_DOTNSBML_DOT__peg_._2069.
- CTP + trdrd → H2O + dCTP + trdox in the cytosol. 2'-Deoxyuridine 5'-triphosphate:oxydized-thioredoxin 2'-oxidoreductase (EC 1.17.4.2), encoded by 1582__SBML_DOTNSBML_DOT__peg_._2241.
- UTP + trdrd → H2O + dUTP + trdox in the cytosol. 2'-Deoxyuridine 5'-triphosphate:oxydized-thioredoxin 2'-oxidoreductase (EC 1.17.4.2), encoded by 1582__SBML_DOTNSBML_DOT__peg_._2241.
- UDP + trdrd → H2O + dUDP + trdox in the cytosol. 2'-Deoxyuridine 5'-diphosphate:oxidized-thioredoxin 2'-oxidoreductase (EC 1.17.4.1), encoded by (1582__SBML_DOTNSBML_DOT__peg_._278 or 1582__SBML_DOTNSBML_DOT__peg_._2897) and (1582__SBML_DOTNSBML_DOT__peg_._2895 or 1582__SBML_DOTNSBML_DOT__peg_._705) and (1582__SBML_DOTNSBML_DOT__peg_._2896 or 1582__SBML_DOTNSBML_DOT__peg_._704).
- ATP + CDP ⇌ ADP + CTP in the cytosol. ATP:CDP phosphotransferase (EC 2.7.4.6), encoded by 1582__SBML_DOTNSBML_DOT__peg_._269.
- ATP + NH3 + UTP ⇌ ADP + Phosphate + CTP + 2 H+ in the cytosol. UTP:ammonia ligase(ADP-forming) (EC 6.3.4.2), encoded by 1582__SBML_DOTNSBML_DOT__peg_._317 or 1582__SBML_DOTNSBML_DOT__peg_._2950.
- H2O + H+ + dCMP → NH3 + dUMP in the cytosol. dCMP aminohydrolase (EC 3.5.4.12), encoded by 1582__SBML_DOTNSBML_DOT__peg_._528.
- H2O + S-Dihydroorotate ⇌ H+ + N-Carbamoyl-L-aspartate in the cytosol. (S)-Dihydroorotate amidohydrolase (EC 3.5.2.3), encoded by 1582__SBML_DOTNSBML_DOT__peg_._719.
- ITP + Cytidine ⇌ CMP + H+ + IDP in the cytosol. ITP:cytidine 5'-phosphotransferase (EC 2.7.1.48), encoded by 1582__SBML_DOTNSBML_DOT__peg_._800.
- ITP + Uridine ⇌ H+ + IDP + UMP in the cytosol. ITP:uridine 5'-phosphotransferase (EC 2.7.1.48), encoded by 1582__SBML_DOTNSBML_DOT__peg_._1296.
- GTP + Uridine ⇌ GDP + H+ + UMP in the cytosol. GTP:uridine 5'-phosphotransferase (EC 2.7.1.48), encoded by 1582__SBML_DOTNSBML_DOT__peg_._1296.
- ATP + H+ + UMP ⇌ ADP + UDP in the cytosol. ATP:UMP phosphotransferase (EC 2.7.4.14, 2.7.4.22, 2.7.4.4), encoded by 1582__SBML_DOTNSBML_DOT__peg_._1210 or 1582__SBML_DOTNSBML_DOT__peg_._1336.
- ATP + Uridine ⇌ ADP + H+ + UMP in the cytosol. ATP:uridine 5'-phosphotransferase (EC 2.7.1.48), encoded by 1582__SBML_DOTNSBML_DOT__peg_._1296.
- GTP + Cytidine ⇌ GDP + CMP + H+ in the cytosol. GTP:cytidine 5'-phosphotransferase (EC 2.7.1.-, 2.7.1.48), encoded by 1582__SBML_DOTNSBML_DOT__peg_._1296.
- H2O + 2',3'-Cyclic CMP → H+ + 3'-CMP in the cytosol. 2',3'-Cyclic CMP 3'-nucleotidohydrolase (EC 3.1.4.16), encoded by 1582__SBML_DOTNSBML_DOT__peg_._818.
- H2O + 2',3'-Cyclic UMP → H+ + 3'-UMP in the cytosol. 2',3'-Cyclic UMP 3'-nucleotidohydrolase (EC 3.1.4.16), encoded by 1582__SBML_DOTNSBML_DOT__peg_._818.
- H2O + 2 ATP + L-Glutamine + H2CO3 → 2 ADP + Phosphate + L-Glutamate + 2 H+ + Carbamoylphosphate in the cytosol. hydrogen-carbonate:L-glutamine amido-ligase (ADP-forming, carbamate-phosphorylating) (EC 6.3.5.5), encoded by 1582__SBML_DOTNSBML_DOT__peg_._720 and 1582__SBML_DOTNSBML_DOT__peg_._721.
- L-Aspartate + Carbamoylphosphate → Phosphate + H+ + N-Carbamoyl-L-aspartate in the cytosol. Carbamoyl-phosphate:L-aspartate carbamoyltransferase (EC 2.1.3.2), encoded by 1582__SBML_DOTNSBML_DOT__peg_._718.
- ATP + Cytidine ⇌ ADP + CMP + H+ in the cytosol. ATP:cytidine 5'-phosphotransferase (EC 2.7.1.-, 2.7.1.213, 2.7.1.48), encoded by 1582__SBML_DOTNSBML_DOT__peg_._1296.
- H2O + H+ + Deoxycytidine → NH3 + Deoxyuridine in the cytosol. Deoxycytidine aminohydrolase (EC 3.5.4.14, 3.5.4.5), encoded by 1582__SBML_DOTNSBML_DOT__peg_._1538 or 1582__SBML_DOTNSBML_DOT__peg_._1325.
- Phosphate + Deoxyuridine ⇌ Uracil + deoxyribose-1-phosphate in the cytosol. deoxyuridine:orthophosphate 2-deoxy-D-ribosyltransferase (EC 2.4.2.1, 2.4.2.23, 2.4.2.3), encoded by 1582__SBML_DOTNSBML_DOT__peg_._1592 or 1582__SBML_DOTNSBML_DOT__peg_._200.
- Uracil + ribose-5-phosphate → H2O + Pseudouridine 5'-phosphate in the cytosol. uracil hydro-lyase (adding D-ribose 5-phosphate;pseudouridine-5'-phosphate-forming) (EC 3.2.-.-, 4.2.1.70), encoded by 1582__SBML_DOTNSBML_DOT__peg_._70 and 1582__SBML_DOTNSBML_DOT__peg_._715 and 1582__SBML_DOTNSBML_DOT__peg_._806.
- Uracil + PRPP → PPi + H+ + UMP in the cytosol. UMP:diphosphate phospho-alpha-D-ribosyltransferase (EC 2.4.2.9), encoded by 1582__SBML_DOTNSBML_DOT__peg_._1170 and 1582__SBML_DOTNSBML_DOT__peg_._716.
- Phosphate + Uridine ⇌ Uracil + Ribose 1-phosphate in the cytosol. Uridine:phosphate alpha-D-ribosyltransferase (EC 2.4.2.2, 2.4.2.3), encoded by 1582__SBML_DOTNSBML_DOT__peg_._200.
- Phosphate + Cytidine ⇌ Cytosine + Ribose 1-phosphate in the cytosol. Cytidine:orthophosphate alpha-D-ribosyltransferase (EC 2.4.2.2), encoded by 1582__SBML_DOTNSBML_DOT__peg_._200.
- O2 + S-Dihydroorotate → H2O2 + Orotate in the cytosol. (S)-dihydroorotate:fumarate oxidoreductase (EC 1.3.3.1, 1.3.98.1), encoded by 1582__SBML_DOTNSBML_DOT__peg_._1745.
- PRPP + Orotate → PPi + H+ + Orotidylic acid in the cytosol. Orotidine-5'-phosphate:diphosphate phospho-alpha-D-ribosyl-transferase (EC 2.4.2.10), encoded by 1582__SBML_DOTNSBML_DOT__peg_._724 or 1582__SBML_DOTNSBML_DOT__peg_._1762.
- H+ + Orotidylic acid → CO2 + UMP in the cytosol. orotidine-5'-phosphate carboxy-lyase (UMP-forming) (EC 4.1.1.23), encoded by 1582__SBML_DOTNSBML_DOT__peg_._723.
- H2O + H+ + Cytidine → NH3 + Uridine in the cytosol. Cytidine aminohydrolase (EC 3.5.4.5), encoded by 1582__SBML_DOTNSBML_DOT__peg_._1538 or 1582__SBML_DOTNSBML_DOT__peg_._1325.
- ATP + UDP ⇌ ADP + UTP in the cytosol. ATP:UDP phosphotransferase (EC 2.7.4.6), encoded by 1582__SBML_DOTNSBML_DOT__peg_._269.
- H2O + ATP + L-Glutamine + UTP → ADP + Phosphate + L-Glutamate + CTP + 2 H+ in the cytosol. UTP:L-glutamine amido-ligase (ADP-forming) (EC 6.3.4.2), encoded by 1582__SBML_DOTNSBML_DOT__peg_._317 or 1582__SBML_DOTNSBML_DOT__peg_._2950.
- UTP + Cytidine ⇌ UDP + CMP + H+ in the cytosol. UTP:cytidine 5'-phosphotransferase (EC 2.7.1.48), encoded by 1582__SBML_DOTNSBML_DOT__peg_._1296.

Genes: 1582__SBML_DOTNSBML_DOT__peg_._800, 1582__SBML_DOTNSBML_DOT__peg_._269, 1582__SBML_DOTNSBML_DOT__peg_._2241, 1582__SBML_DOTNSBML_DOT__peg_._723, 1582__SBML_DOTNSBML_DOT__peg_._528, 1582__SBML_DOTNSBML_DOT__peg_._724, 1582__SBML_DOTNSBML_DOT__peg_._1762, 1582__SBML_DOTNSBML_DOT__peg_._719, 1582__SBML_DOTNSBML_DOT__peg_._1296, 1582__SBML_DOTNSBML_DOT__peg_._818, 1582__SBML_DOTNSBML_DOT__peg_._1165, 1582__SBML_DOTNSBML_DOT__peg_._70, 1582__SBML_DOTNSBML_DOT__peg_._715, 1582__SBML_DOTNSBML_DOT__peg_._806, 1582__SBML_DOTNSBML_DOT__peg_._1170, 1582__SBML_DOTNSBML_DOT__peg_._716, 1582__SBML_DOTNSBML_DOT__peg_._317, 1582__SBML_DOTNSBML_DOT__peg_._2950, 1582__SBML_DOTNSBML_DOT__peg_._718, 1582__SBML_DOTNSBML_DOT__peg_._720, 1582__SBML_DOTNSBML_DOT__peg_._721, 1582__SBML_DOTNSBML_DOT__peg_._1538, 1582__SBML_DOTNSBML_DOT__peg_._200, 1582__SBML_DOTNSBML_DOT__peg_._1336, 1582__SBML_DOTNSBML_DOT__peg_._1325, 1582__SBML_DOTNSBML_DOT__peg_._1745, 1582__SBML_DOTNSBML_DOT__peg_._278, 1582__SBML_DOTNSBML_DOT__peg_._2897, 1582__SBML_DOTNSBML_DOT__peg_._2895, 1582__SBML_DOTNSBML_DOT__peg_._705, 1582__SBML_DOTNSBML_DOT__peg_._2896, 1582__SBML_DOTNSBML_DOT__peg_._704, 1582__SBML_DOTNSBML_DOT__peg_._1210, 1582__SBML_DOTNSBML_DOT__peg_._1592, 1582__SBML_DOTNSBML_DOT__peg_._2510, 1582__SBML_DOTNSBML_DOT__peg_._2133, 1582__SBML_DOTNSBML_DOT__peg_._1496, 1582__SBML_DOTNSBML_DOT__peg_._1969, 1582__SBML_DOTNSBML_DOT__peg_._2069, 1582__SBML_DOTNSBML_DOT__peg_._790

Subsystem: Pyrimidine metabolism